halo_keggmodel_30 (Halo-GEM): Toluene degradation
Organism: an organism that the file does not name
10 reactions and 4 genes.

reaction | equation | compartment | EC | gene rule | PMID
R02550: toluene, ferredoxin:oxygen oxidoreductase (methyl-hydroxylating); | H2O + 2 Oxidized ferredoxin + Benzyl alcohol <-> Oxygen + 2 H+ + 2 Reduced ferredoxin + Toluene | system | 1.14.13.-, 1.14.15.26 | g3586 | -
R03560: Toluene,NADPH:oxogen oxidoreductase (2-hydroxylating) | NADPH + Oxygen + H+ + Toluene <-> H2O + NADP+ + o-Cresol | system | 1.14.13.- | g3586 | -
R03608: o-Cresol,NADPH:oxogen oxidoreductase (2-hydroxylating) | NADPH + Oxygen + H+ + o-Cresol <-> H2O + NADP+ + 2,3-Dihydroxytoluene | system | 1.14.13.- | g3586 | -
R03562: Toluene,NADPH:oxogen oxidoreductase (3-hydroxylating) | NADPH + Oxygen + H+ + Toluene <-> H2O + NADP+ + 3-Cresol | system | 1.14.13.- | g3586 | -
R05666: toluene,NADH:oxygen oxidoreductase (4-hydroxylating) | NADH + Oxygen + H+ + Toluene <-> H2O + NAD+ + 4-Cresol | system | 1.14.13.236 | g3586 | -
R05300: 4-Methylmuconolactone lyase (decyclizing) | 4-Methylmuconolactone <-> 3-Methyl-cis,cis-hexadienedioate | system | 5.5.1.1 | g1609 | -
R09229: muconate cycloisomerase | 3-Methyl-cis,cis-hexadienedioate <-> 3-Methylmuconolactone | system | 5.5.1.1 | g1609 | -
R05588: rxn03868 | Succinyl-CoA + Benzylsuccinate <-> Succinate + Benzylsuccinyl-CoA | system | 2.8.3.15 | g2670 | -
R09220: dienelactone hydrolase | H2O + 3-Chloro-2-methyldienelactone <-> 3-Chloro-2-methylmaleylacetate | system | 3.1.1.45 | g3835 | -
R09222: dienelactone hydrolase | H2O + 2-Chloro-5-methyl-cis-dienelactone <-> 2-Chloro-5-methylmaleylacetate | system | 3.1.1.45 | g3835 | -

Genes: g3586, g1609, g2670, g3835